One subsystem of EX_glc__D_e10.0-EX_ade_e8.33Context_Model (extrevaro/e-merlin), a genome-scale metabolic model of Escherichia coli str. K-12 substr. MG1655: 5 reactions and 3 genes.
The model file names no subsystems; reactions are grouped by the subsystem or pathway that their identifiers have in BiGG, VMH, KEGG or MetaCyc, so a group may be only a fragment of its pathway.

1. Formate-tetrahydrofolate ligase, EC 6.3.4.3
   ATP C10H12N5O13P3 + Formate + 5,6,7,8-Tetrahydrofolate -> 10-Formyltetrahydrofolate + ADP C10H12N5O10P2 + Phosphate  (cytosol)

2. Methenyltetrahydrofolate cyclohydrolase, EC 1.5.1.15, 3.5.4.9
   H2O + 5,10-Methenyltetrahydrofolate <-> 10-Formyltetrahydrofolate + H+  (cytosol)
   Genes: folD [b0529]

3. Glycolaldehyde dehydrogenase, EC 1.2.1.21
   Glycolaldehyde + H2O + Nicotinamide adenine dinucleotide -> Glycolate C2H3O3 + 2 H+ + Nicotinamide adenine dinucleotide - reduced  (cytosol)
   Genes: aldA [b1415]

4. Methylenetetrahydrofolate dehydrogenase (NADP), EC 1.5.1.5
   5,10-Methylenetetrahydrofolate + Nicotinamide adenine dinucleotide phosphate <-> 5,10-Methenyltetrahydrofolate + Nicotinamide adenine dinucleotide phosphate - reduced  (cytosol)
   Genes: folD [b0529]

5. 5,10-methylenetetrahydrofolate reductase (NADH), EC 1.5.1.20
   2 H+ + 5,10-Methylenetetrahydrofolate + Nicotinamide adenine dinucleotide - reduced -> 5-Methyltetrahydrofolate + Nicotinamide adenine dinucleotide  (cytosol)
   Genes: metF [b3941]

Genes: aldA, folD, metF

Subsystem: Folate Metabolism